# Biosynthesis of secondary metabolites - Cronobacter dublinensis (part 3 of 3)
KEGG pathway cdm01110
Organism: Cronobacter dublinensis (Prokaryotes > Bacteria > Enterobacteria > Cronobacter)
Derived from the reference map by orthology, which does not show that the pathway is active here.

Further reactions
* Phosphatidylcholine <=> (9Z,12Z,15Z)-Octadecatrienoic acid. Phosphatidylcholine + H2O <=> 1-Acyl-sn-glycero-3-phosphocholine + (9Z,12Z,15Z)-Octadecatrienoic acid (R07859, EC 3.1.1.4). Catalysed by phospholipase A1/A2: AFK67_01410.
* Phosphatidylcholine <=> (9Z,12Z,15Z)-Octadecatrienoic acid. Phosphatidylcholine + H2O <=> 2-Acyl-sn-glycero-3-phosphocholine + (9Z,12Z,15Z)-Octadecatrienoic acid (R07860, EC 3.1.1.32). Catalysed by phospholipase A1/A2: AFK67_01410.
* ADP <=> ATP. ATP + NDP <=> ADP + Nucleoside triphosphate (R00331, EC 2.7.4.6). Catalysed by nucleoside-diphosphate kinase: AFK67_15140.
* L-Glutamate 5-semialdehyde <=> L-Glutamyl 5-phosphate. L-Glutamate 5-semialdehyde + Orthophosphate + NADP+ <=> L-Glutamyl 5-phosphate + NADPH + H+ (R03313, EC 1.2.1.41). Catalysed by glutamate-5-semialdehyde dehydrogenase: AFK67_04300.
* N-Acetyl-L-glutamate 5-semialdehyde <=> N-Acetyl-L-glutamate 5-phosphate. N-Acetyl-L-glutamate 5-semialdehyde + Orthophosphate + NADP+ <=> N-Acetyl-L-glutamate 5-phosphate + NADPH + H+ (R03443, EC 1.2.1.38). Catalysed by N-acetyl-gamma-glutamyl-phosphate reductase: AFK67_01075.
* L-Ornithine <=> Putrescine. L-Ornithine <=> Putrescine + CO2 (R00670, EC 4.1.1.17). Catalysed by ornithine decarboxylase: AFK67_06220, AFK67_17520.
* S-Adenosylmethioninamine + Putrescine <=> Spermidine. S-Adenosylmethioninamine + Putrescine <=> 5'-Methylthioadenosine + Spermidine (R01920, EC 2.5.1.16). Catalysed by spermidine synthase: AFK67_03805.
* sn-Glycerol 3-phosphate <=> Glycerone phosphate. sn-Glycerol 3-phosphate + NAD+ <=> Glycerone phosphate + NADH + H+ (R00842, EC 1.1.1.94). Catalysed by glycerol-3-phosphate dehydrogenase (NAD(P)+): AFK67_20125.
* sn-Glycerol 3-phosphate <=> Glycerone phosphate. sn-Glycerol 3-phosphate + NADP+ <=> Glycerone phosphate + NADPH + H+ (R00844, EC 1.1.1.94). Catalysed by glycerol-3-phosphate dehydrogenase (NAD(P)+): AFK67_20125.
* sn-Glycerol 3-phosphate <=> Glycerone phosphate. sn-Glycerol 3-phosphate + FAD <=> Glycerone phosphate + FADH2 (R00848, EC 1.1.5.3). Catalysed by glycerol-3-phosphate dehydrogenase: glpD (AFK67_19250).
* sn-Glycerol 3-phosphate <=> 1-Acyl-sn-glycerol 3-phosphate. sn-Glycerol 3-phosphate + Acyl-CoA <=> 1-Acyl-sn-glycerol 3-phosphate + CoA (R00851, EC 2.3.1.15). Catalysed by glycerol-3-phosphate O-acyltransferase: AFK67_18475.
* sn-Glycerol 3-phosphate <=> 1-Acyl-sn-glycerol 3-phosphate. Acyl phosphate + sn-Glycerol 3-phosphate <=> 1-Acyl-sn-glycerol 3-phosphate + Orthophosphate (R12241, EC 2.3.1.275). Catalysed by acyl phosphate:glycerol-3-phosphate acyltransferase: AFK67_17320.
* D-Ribulose 5-phosphate <=> D-Xylulose 5-phosphate (R01529, EC 5.1.3.1). Catalysed by ribulose-phosphate 3-epimerase: AFK67_19070.
* 2-Polyprenyl-6-methoxyphenol <=> 2-Polyprenyl-6-methoxy-1,4-benzoquinone. 2-Polyprenyl-6-methoxyphenol + Oxygen <=> 2-Polyprenyl-6-methoxy-1,4-benzoquinone + H2O (R08773, EC 1.14.13.-). Catalysed by 2-octaprenyl-6-methoxyphenol hydroxylase: AFK67_16965.
* 2-Polyprenyl-6-methoxy-1,4-benzoquinone <=> 2-Polyprenyl-3-methyl-6-methoxy-1,4-benzoquinone. 2-Polyprenyl-6-methoxy-1,4-benzoquinone + S-Adenosyl-L-methionine <=> 2-Polyprenyl-3-methyl-6-methoxy-1,4-benzoquinone + S-Adenosyl-L-homocysteine (R08774). Catalysed by demethylmenaquinone methyltransferase / 2-methoxy-6-polyprenyl-1,4-benzoquinol methylase: ubiE.
* 2-Polyprenyl-3-methyl-6-methoxy-1,4-benzoquinone <=> 2-Polyprenyl-3-methyl-5-hydroxy-6-methoxy-1,4-benzoquinone. 2-Polyprenyl-3-methyl-6-methoxy-1,4-benzoquinone + Reduced acceptor + Oxygen <=> 2-Polyprenyl-3-methyl-5-hydroxy-6-methoxy-1,4-benzoquinone + Acceptor + H2O (R08775, EC 1.14.13.-). Catalysed by 3-demethoxyubiquinol 3-hydroxylase: ubiF.
* D-Fructose 6-phosphate <=> D-Fructose 1,6-bisphosphate. ATP + D-Fructose 6-phosphate <=> ADP + D-Fructose 1,6-bisphosphate (R00756, EC 2.7.1.11). Catalysed by 6-phosphofructokinase 1: AFK67_20090; 6-phosphofructokinase 2: AFK67_08525.
* D-Fructose 1,6-bisphosphate <=> Glycerone phosphate + D-Glyceraldehyde 3-phosphate (R01068, EC 4.1.2.13). Catalysed by fructose-bisphosphate aldolase, class II: AFK67_17020; fructose-bisphosphate aldolase, class I: AFK67_13380.
* D-Glyceraldehyde 3-phosphate <=> Glycerone phosphate (R01015, EC 5.3.1.1). Catalysed by triosephosphate isomerase (TIM): AFK67_00740.
* D-Glyceraldehyde 3-phosphate <=> 3-Phospho-D-glyceroyl phosphate. D-Glyceraldehyde 3-phosphate + Orthophosphate + NAD+ <=> 3-Phospho-D-glyceroyl phosphate + NADH + H+ (R01061, EC 1.2.1.12). Catalysed by glyceraldehyde 3-phosphate dehydrogenase (phosphorylating): AFK67_04435, AFK67_08355.
* D-Glyceraldehyde 3-phosphate + D-Fructose 6-phosphate <=> D-Erythrose 4-phosphate + D-Xylulose 5-phosphate. D-Fructose 6-phosphate + D-Glyceraldehyde 3-phosphate <=> D-Erythrose 4-phosphate + D-Xylulose 5-phosphate (R01067, EC 2.2.1.1). Catalysed by transketolase: AFK67_14930, AFK67_17040.
* D-Glyceraldehyde 3-phosphate + Sedoheptulose 7-phosphate <=> D-Xylulose 5-phosphate + D-Ribose 5-phosphate. Sedoheptulose 7-phosphate + D-Glyceraldehyde 3-phosphate <=> D-Ribose 5-phosphate + D-Xylulose 5-phosphate (R01641, EC 2.2.1.1). Catalysed by transketolase: AFK67_14930, AFK67_17040.
* D-Ribose 5-phosphate <=> 5-Phospho-alpha-D-ribose 1-diphosphate. ATP + D-Ribose 5-phosphate <=> AMP + 5-Phospho-alpha-D-ribose 1-diphosphate (R01049, EC 2.7.6.1). Catalysed by ribose-phosphate pyrophosphokinase: AFK67_11260, AFK67_18950.
* D-Ribose 5-phosphate <=> D-Ribulose 5-phosphate (R01056, EC 5.3.1.6). Catalysed by ribose 5-phosphate isomerase A: AFK67_16995.
* D-Glyceraldehyde 3-phosphate + Sedoheptulose 7-phosphate <=> D-Erythrose 4-phosphate + D-Fructose 6-phosphate. Sedoheptulose 7-phosphate + D-Glyceraldehyde 3-phosphate <=> D-Erythrose 4-phosphate + D-Fructose 6-phosphate (R08575, EC 2.2.1.2). Catalysed by transaldolase: AFK67_03290, AFK67_14925.
* D-Fructose 6-phosphate <=> D-Fructose 1,6-bisphosphate. D-Fructose 1,6-bisphosphate + H2O <=> D-Fructose 6-phosphate + Orthophosphate (R00762, EC 3.1.3.11). Catalysed by fructose-1,6-bisphosphatase II: AFK67_00760; fructose-1,6-bisphosphatase I: AFK67_17770.
* 2-Oxoadipate <=> Glutaryl-CoA. 2-Oxoadipate + CoA + NAD+ <=> Glutaryl-CoA + CO2 + NADH + H+ (R01933, EC 1.2.1.-). Catalysed by dihydrolipoyl dehydrogenase: AFK67_03780; 2-oxoglutarate dehydrogenase E2 component (dihydrolipoamide succinyltransferase): AFK67_06340.
* Indole <=> L-Tryptophan. L-Serine + Indole <=> L-Tryptophan + H2O (R00674, EC 4.2.1.20). Catalysed by tryptophan synthase alpha chain: AFK67_10945; tryptophan synthase beta chain: AFK67_10940.
* S-Adenosyl-L-methionine <=> S-Adenosylmethioninamine. S-Adenosyl-L-methionine + H+ <=> S-Adenosylmethioninamine + CO2 (R00178, EC 4.1.1.50). Catalysed by S-adenosylmethionine decarboxylase: AFK67_03800.
* Urea <=> Urea-1-carboxylate. ATP + Urea + HCO3- <=> ADP + Orthophosphate + Urea-1-carboxylate (R00774, EC 6.3.4.6). Catalysed by urea/guanidine carboxylase: AFK67_10115.
* Urea-1-carboxylate <=> CO2. Urea-1-carboxylate + H2O <=> 2 CO2 + 2 Ammonia (R00005, EC 3.5.1.54). Catalysed by allophanate hydrolase: AFK67_10120.
* L-Arginine <=> L-Citrulline. L-Arginine + H2O <=> L-Citrulline + Ammonia (R00552, EC 3.5.3.6). Catalysed by arginine deiminase: AFK67_02615.
* L-Arginine <=> Agmatine. L-Arginine <=> Agmatine + CO2 (R00566, EC 4.1.1.19). Catalysed by arginine decarboxylase: AFK67_17055.
* Agmatine <=> Putrescine. Agmatine + H2O <=> Putrescine + Urea (R01157, EC 3.5.3.11). Catalysed by agmatinase: AFK67_17050.
* Prephenate <=> 3-(4-Hydroxyphenyl)pyruvate. Prephenate + NAD+ <=> 3-(4-Hydroxyphenyl)pyruvate + CO2 + NADH + H+ (R01728, EC 1.3.1.12). Catalysed by chorismate mutase / prephenate dehydrogenase: tyrA.
* Isocitrate <=> Oxalosuccinate. Isocitrate + NADP+ <=> Oxalosuccinate + NADPH + H+ (R01899, EC 1.1.1.42). Catalysed by isocitrate dehydrogenase: AFK67_08170.
* Oxalosuccinate <=> 2-Oxoglutarate. Oxalosuccinate <=> 2-Oxoglutarate + CO2 (R00268, EC 1.1.1.42). Catalysed by isocitrate dehydrogenase: AFK67_08170.
* (S)-Malate <=> Oxaloacetate. (S)-Malate + Quinone <=> Oxaloacetate + Hydroquinone (R00361, EC 1.1.5.4). Catalysed by malate dehydrogenase (quinone): AFK67_01040.
* (S)-Malate <=> Fumarate. (S)-Malate <=> Fumarate + H2O (R01082, EC 4.2.1.2). Catalysed by fumarate hydratase, class I: AFK67_09315; fumarate hydratase, class II: fumC (AFK67_09320).
* D-Glucose 1-phosphate <=> alpha-D-Glucose 6-phosphate (R00959, EC 5.4.2.2). Catalysed by phosphoglucomutase: AFK67_06210.
* alpha-D-Glucose 6-phosphate <=> beta-D-Glucose 6-phosphate (R02739, EC 5.1.3.15, 5.3.1.9). Catalysed by glucose-6-phosphate 1-epimerase: AFK67_08350; glucose-6-phosphate isomerase: pgi (AFK67_18550).
* beta-D-Glucose 6-phosphate <=> D-Glucono-1,5-lactone 6-phosphate. beta-D-Glucose 6-phosphate + NADP+ <=> D-Glucono-1,5-lactone 6-phosphate + NADPH + H+ (R02736, EC 1.1.1.363, 1.1.1.49). Catalysed by glucose-6-phosphate 1-dehydrogenase: AFK67_12240.
* D-Glucono-1,5-lactone 6-phosphate <=> 6-Phospho-D-gluconate. D-Glucono-1,5-lactone 6-phosphate + H2O <=> 6-Phospho-D-gluconate (R02035, EC 3.1.1.31). Catalysed by 6-phosphogluconolactonase: AFK67_06510.
* 6-Phospho-D-gluconate <=> D-Ribulose 5-phosphate. 6-Phospho-D-gluconate + NADP+ <=> D-Ribulose 5-phosphate + CO2 + NADPH + H+ (R01528, EC 1.1.1.44). Catalysed by 6-phosphogluconate dehydrogenase: AFK67_13125.
* 6-Phospho-D-gluconate <=> D-Ribulose 5-phosphate. 6-Phospho-D-gluconate + NAD+ <=> D-Ribulose 5-phosphate + CO2 + NADH + H+ (R10221, EC 1.1.1.343). Catalysed by 6-phosphogluconate dehydrogenase: AFK67_13125.
* beta-D-Glucose 6-phosphate <=> D-Glucono-1,5-lactone 6-phosphate. beta-D-Glucose 6-phosphate + NAD+ <=> D-Glucono-1,5-lactone 6-phosphate + NADH + H+ (R10907, EC 1.1.1.363). Catalysed by glucose-6-phosphate 1-dehydrogenase: AFK67_12240.
* alpha-D-Glucose 6-phosphate <=> beta-D-Fructose 6-phosphate (R02740, EC 5.3.1.9). Catalysed by glucose-6-phosphate isomerase: pgi.
* alpha-D-Glucose 6-phosphate <=> D-Fructose 6-phosphate (R13199, EC 5.3.1.9). Catalysed by glucose-6-phosphate isomerase: pgi.
* D-Glucose 1-phosphate <=> D-Glucose 6-phosphate (R08639, EC 5.4.2.2). Catalysed by phosphoglucomutase: AFK67_06210.
* D-Glucose 6-phosphate <=> D-Glucose. ATP + D-Glucose <=> ADP + D-Glucose 6-phosphate (R00299, EC 2.7.1.2). Catalysed by glucokinase: glk (AFK67_14620).
* D-Gluconic acid <=> 6-Phospho-D-gluconate. ATP + D-Gluconic acid <=> ADP + 6-Phospho-D-gluconate (R01737, EC 2.7.1.12). Catalysed by gluconokinase: gntK (AFK67_19310).
* D-Glucose <=> D-Glucono-1,5-lactone. D-Glucose + Ubiquinone <=> D-Glucono-1,5-lactone + Ubiquinol (R06620, EC 1.1.5.2). Catalysed by quinoprotein glucose dehydrogenase: AFK67_03820.
* D-Glucose 6-phosphate <=> D-Fructose 6-phosphate (R00771, EC 5.3.1.9). Catalysed by glucose-6-phosphate isomerase: pgi.
* 1D-myo-Inositol 3-phosphate <=> myo-Inositol. 1D-myo-Inositol 3-phosphate + H2O <=> myo-Inositol + Orthophosphate (R01187, EC 3.1.3.25). Catalysed by myo-inositol-1(or 4)-monophosphatase: AFK67_15240.
* myo-Inositol <=> 2,4,6/3,5-Pentahydroxycyclohexanone. myo-Inositol + NAD+ <=> 2,4,6/3,5-Pentahydroxycyclohexanone + NADH + H+ (R01183, EC 1.1.1.18). Catalysed by myo-inositol 2-dehydrogenase / D-chiro-inositol 1-dehydrogenase: AFK67_04525.
* Starch <=> D-Glucose 1-phosphate. Starch + Orthophosphate <=> Amylose + D-Glucose 1-phosphate (R02111, EC 2.4.1.1). Catalysed by glycogen phosphorylase: AFK67_19225, AFK67_19265; 4-alpha-glucanotransferase: malQ (AFK67_19220).
* Starch <=> Maltose + Dextrin. Starch <=> Dextrin + Maltose (R02112, EC 3.2.1.1). Catalysed by alpha-amylase: malS (AFK67_19965); maltose alpha-D-glucosyltransferase / alpha-amylase: AFK67_09705.
* Maltodextrin <=> Maltose. Maltodextrin + H2O <=> Maltose (R11262, EC 3.2.1.1). Catalysed by alpha-amylase: malS; maltose alpha-D-glucosyltransferase / alpha-amylase: AFK67_09705.
* alpha,alpha-Trehalose <=> D-Glucose. alpha,alpha-Trehalose + H2O <=> 2 D-Glucose (R00010, EC 3.2.1.28). Catalysed by alpha,alpha-trehalase: treF (AFK67_09975), treA (AFK67_11500).
* L-Homoserine <=> O-Succinyl-L-homoserine. Succinyl-CoA + L-Homoserine <=> CoA + O-Succinyl-L-homoserine (R01777, EC 2.3.1.46). Catalysed by homoserine O-succinyltransferase/O-acetyltransferase: AFK67_18620.
* O-Succinyl-L-homoserine <=> Succinate + L-Cystathionine. O-Succinyl-L-homoserine + L-Cysteine <=> L-Cystathionine + Succinate (R03260, EC 2.5.1.48). Catalysed by cystathionine gamma-synthase: AFK67_01020.
* Succinate <=> Succinyl-CoA. ATP + Succinate + CoA <=> ADP + Orthophosphate + Succinyl-CoA (R00405, EC 6.2.1.5). Catalysed by succinyl-CoA synthetase alpha subunit: AFK67_06350; succinyl-CoA synthetase beta subunit: sucC (AFK67_06345).
* Succinate <=> Fumarate. Quinone + Succinate <=> Hydroquinone + Fumarate (R02164, EC 1.3.5.1). Catalysed by succinate dehydrogenase flavoprotein subunit: sdhA (AFK67_06325); succinate dehydrogenase iron-sulfur subunit: sdhB (AFK67_06330); succinate dehydrogenase cytochrome b subunit: sdhC (AFK67_06315); succinate dehydrogenase membrane anchor subunit: sdhD (AFK67_06320); succinate dehydrogenase flavoprotein subunit: AFK67_18130; succinate dehydrogenase iron-sulfur subunit: AFK67_18135; succinate dehydrogenase subunit C: AFK67_18140; succinate dehydrogenase subunit D: AFK67_18145.
* L-Threonine <=> Glycine. L-Threonine <=> Glycine + Acetaldehyde (R00751, EC 4.1.2.48). Catalysed by threonine aldolase: AFK67_07060.
* L-Threonine <=> 2-Oxobutanoate. L-Threonine <=> 2-Oxobutanoate + Ammonia (R00996, EC 4.3.1.19). Catalysed by threonine dehydratase: AFK67_01195.
* Zeaxanthin <=> Zeaxanthin diglucoside. Zeaxanthin + 2 UDP-glucose <=> Zeaxanthin diglucoside + 2 UDP (R07574, EC 2.4.1.276). Catalysed by zeaxanthin glucosyltransferase: AFK67_17385.
* Fe-coproporphyrin III <=> Coproporphyrin III. Fe-coproporphyrin III + 2 H+ <=> Coproporphyrin III + Fe2+ (R11329, EC 4.99.1.9). Catalysed by protoporphyrin/coproporphyrin ferrochelatase: AFK67_05395.
* Aminofructose 6-phosphate <=> Iminoerythrose 4-phosphate. Aminofructose 6-phosphate + D-Ribose 5-phosphate <=> Iminoerythrose 4-phosphate + Sedoheptulose 7-phosphate (R06590, EC 2.2.1.1). Catalysed by transketolase: AFK67_14930, AFK67_17040.
* AMP <=> ADP. ATP + AMP <=> 2 ADP (R00127, EC 2.7.4.3). Catalysed by adenylate kinase: adk (AFK67_05375).
* IMP <=> 1-(5'-Phosphoribosyl)-5-formamido-4-imidazolecarboxamide. IMP + H2O <=> 1-(5'-Phosphoribosyl)-5-formamido-4-imidazolecarboxamide (R01127, EC 3.5.4.10). Catalysed by phosphoribosylaminoimidazolecarboxamide formyltransferase / IMP cyclohydrolase: purH (AFK67_01750).
* IMP <=> Xanthosine 5'-phosphate. IMP + NAD+ + H2O <=> Xanthosine 5'-phosphate + NADH + H+ (R01130, EC 1.1.1.205). Catalysed by IMP dehydrogenase: AFK67_15080.
* Xanthosine 5'-phosphate <=> Xanthine. Xanthosine 5'-phosphate + Diphosphate <=> Xanthine + 5-Phospho-alpha-D-ribose 1-diphosphate (R02142, EC 2.4.2.22, 2.4.2.8). Catalysed by hypoxanthine phosphoribosyltransferase: AFK67_03825; xanthine phosphoribosyltransferase: AFK67_04275.
* Xanthosine 5'-phosphate <=> Xanthosine. Xanthosine 5'-phosphate + H2O <=> Xanthosine + Orthophosphate (R02719, EC 3.1.3.5). Catalysed by 5'-nucleotidase: AFK67_06135; 5'/3'-nucleotidase: surE (AFK67_16400); 5'-nucleotidase / UDP-sugar diphosphatase: ushA (AFK67_05410).
* Xanthosine <=> Xanthine. Xanthosine + Orthophosphate <=> Xanthine + alpha-D-Ribose 1-phosphate (R02297, EC 2.4.2.1). Catalysed by purine-nucleoside phosphorylase: deoD (AFK67_03120); purine/pyrimidine-nucleoside phosphorylase: AFK67_04850.
* L-Asparagine <=> L-Aspartate. ATP + L-Aspartate + Ammonia <=> AMP + Diphosphate + L-Asparagine (R00483, EC 6.3.1.1). Catalysed by aspartate--ammonia ligase: AFK67_20550.
* L-Asparagine <=> L-Aspartate. L-Asparagine + H2O <=> L-Aspartate + Ammonia (R00485, EC 3.5.1.1). Catalysed by L-asparaginase: ansA (AFK67_08375).
* Sulfate <=> Adenylyl sulfate. ATP + Sulfate <=> Diphosphate + Adenylyl sulfate (R00529, EC 2.7.7.4). Catalysed by sulfate adenylyltransferase subunit 1: cysN (AFK67_16440); sulfate adenylyltransferase subunit 2: AFK67_16445.
* L-Asparagine <=> L-Aspartate. ATP + L-Aspartate + L-Glutamine + H2O <=> AMP + Diphosphate + L-Asparagine + L-Glutamate (R00578, EC 6.3.5.4). Catalysed by asparagine synthase (glutamine-hydrolysing): asnB (AFK67_06130).
* N-Acetylornithine <=> L-Ornithine. N-Acetylornithine + H2O <=> Acetate + L-Ornithine (R00669, EC 3.5.1.16). Catalysed by acetylornithine deacetylase: AFK67_01070.
* (S)-Lactate <=> Pyruvate. (S)-Lactate + NAD+ <=> Pyruvate + NADH + H+ (R00703, EC 1.1.1.27). Catalysed by L-lactate dehydrogenase: ldh (AFK67_10035).
* Ethanol <=> Acetaldehyde. Ethanol + NADP+ <=> Acetaldehyde + NADPH + H+ (R00746, EC 1.1.1.2). Catalysed by alcohol/geraniol dehydrogenase (NADP+): AFK67_02695; alcohol dehydrogenase (NADP+): AFK67_09760, AFK67_13755.
* Ethanol <=> Acetaldehyde. Ethanol + NAD+ <=> Acetaldehyde + NADH + H+ (R00754, EC 1.1.1.1). Catalysed by alcohol dehydrogenase: AFK67_05620; S-(hydroxymethyl)glutathione dehydrogenase / alcohol dehydrogenase: AFK67_10385; acetaldehyde dehydrogenase / alcohol dehydrogenase: AFK67_11045; alcohol dehydrogenase, propanol-preferring: AFK67_10515; alcohol dehydrogenase: AFK67_00795.
* 5-Phosphoribosylamine <=> 5-Phospho-alpha-D-ribose 1-diphosphate. 5-Phosphoribosylamine + Diphosphate + L-Glutamate <=> L-Glutamine + 5-Phospho-alpha-D-ribose 1-diphosphate + H2O (R01072, EC 2.4.2.14). Catalysed by amidophosphoribosyltransferase: AFK67_14340.
* L-Leucine <=> 4-Methyl-2-oxopentanoate. L-Leucine + 2-Oxoglutarate <=> 4-Methyl-2-oxopentanoate + L-Glutamate (R01090, EC 2.6.1.42). Catalysed by branched-chain amino acid aminotransferase: AFK67_01185.
* alpha-D-Glucose <=> beta-D-Glucose (R01602, EC 5.1.3.3). Catalysed by aldose 1-epimerase: galM (AFK67_06460).
* beta-D-Glucose <=> beta-D-Glucose 6-phosphate. ATP + beta-D-Glucose <=> ADP + beta-D-Glucose 6-phosphate (R01600, EC 2.7.1.2). Catalysed by glucokinase: glk.
* Apo-[acyl-carrier protein] <=> Acyl-carrier protein. CoA + Apo-[acyl-carrier protein] <=> Adenosine 3',5'-bisphosphate + Acyl-carrier protein (R01625, EC 2.7.8.7). Catalysed by holo-[acyl-carrier protein] synthase: acpS (AFK67_15345); enterobactin synthetase component D / holo-[acyl-carrier protein] synthase: AFK67_05820.
* alpha-D-Glucose <=> alpha-D-Glucose 6-phosphate. ATP + alpha-D-Glucose <=> ADP + alpha-D-Glucose 6-phosphate (R01786, EC 2.7.1.2). Catalysed by glucokinase: glk.
* (S)-3-Hydroxybutanoyl-CoA <=> Acetoacetyl-CoA. (S)-3-Hydroxybutanoyl-CoA + NAD+ <=> Acetoacetyl-CoA + NADH + H+ (R01975, EC 1.1.1.35). Catalysed by 3-hydroxyacyl-CoA dehydrogenase / enoyl-CoA hydratase / 3-hydroxybutyryl-CoA epimerase: fadJ (AFK67_14450); 3-hydroxyacyl-CoA dehydrogenase / enoyl-CoA hydratase / 3-hydroxybutyryl-CoA epimerase / enoyl-CoA isomerase: fadB (AFK67_01535).
* N-Acetylornithine <=> N-Acetyl-L-glutamate 5-semialdehyde. N-Acetylornithine + 2-Oxoglutarate <=> N-Acetyl-L-glutamate 5-semialdehyde + L-Glutamate (R02283, EC 2.6.1.11). Catalysed by acetylornithine/N-succinyldiaminopimelate aminotransferase: argD (AFK67_18990).
* Prunasin <=> Mandelonitrile. Prunasin + H2O <=> Mandelonitrile + D-Glucose (R02558, EC 3.2.1.21). Catalysed by beta-glucosidase: AFK67_13460.
* (R,R)-Butane-2,3-diol <=> (R)-Acetoin. (R,R)-Butane-2,3-diol + NAD+ <=> (R)-Acetoin + NADH + H+ (R02946, EC 1.1.1.4). Catalysed by meso-butanediol dehydrogenase / (S,S)-butanediol dehydrogenase / diacetyl reductase: AFK67_14570.
* Prunasin <=> Amygdalin. Prunasin + D-Glucose <=> Amygdalin + H2O (R02985, EC 3.2.1.21). Catalysed by beta-glucosidase: AFK67_13460.
* (S)-3-Hydroxybutanoyl-CoA <=> Crotonoyl-CoA. (S)-3-Hydroxybutanoyl-CoA <=> Crotonoyl-CoA + H2O (R03026, EC 4.2.1.17). Catalysed by 3-hydroxyacyl-CoA dehydrogenase / enoyl-CoA hydratase / 3-hydroxybutyryl-CoA epimerase: fadJ; 3-hydroxyacyl-CoA dehydrogenase / enoyl-CoA hydratase / 3-hydroxybutyryl-CoA epimerase / enoyl-CoA isomerase: fadB.
* (S,S)-Butane-2,3-diol <=> (S)-Acetoin. (S,S)-Butane-2,3-diol + NAD+ <=> (S)-Acetoin + NADH + H+ (R03707, EC 1.1.1.76). Catalysed by meso-butanediol dehydrogenase / (S,S)-butanediol dehydrogenase / diacetyl reductase: AFK67_14570; meso-butanediol dehydrogenase / (S,S)-butanediol dehydrogenase / diacetyl reductase: AFK67_09765.
* 5-Phosphoribosylamine <=> 5'-Phosphoribosylglycinamide. ATP + 5-Phosphoribosylamine + Glycine <=> ADP + Orthophosphate + 5'-Phosphoribosylglycinamide (R04144, EC 6.3.4.13). Catalysed by phosphoribosylamine---glycine ligase: AFK67_01745.
* 5'-Phosphoribosylglycinamide <=> 5'-Phosphoribosyl-N-formylglycinamide. 10-Formyltetrahydrofolate + 5'-Phosphoribosylglycinamide <=> Tetrahydrofolate + 5'-Phosphoribosyl-N-formylglycinamide (R04325, EC 2.1.2.2). Catalysed by phosphoribosylglycinamide formyltransferase 1: purN (AFK67_15055).
* 5'-Phosphoribosyl-N-formylglycinamide <=> 2-(Formamido)-N1-(5'-phosphoribosyl)acetamidine. ATP + 5'-Phosphoribosyl-N-formylglycinamide + L-Glutamine + H2O <=> ADP + Orthophosphate + 2-(Formamido)-N1-(5'-phosphoribosyl)acetamidine + L-Glutamate (R04463, EC 6.3.5.3). Catalysed by phosphoribosylformylglycinamidine synthase: AFK67_15305.
* 2-(Formamido)-N1-(5'-phosphoribosyl)acetamidine <=> Aminoimidazole ribotide. ATP + 2-(Formamido)-N1-(5'-phosphoribosyl)acetamidine <=> ADP + Orthophosphate + Aminoimidazole ribotide (R04208, EC 6.3.3.1). Catalysed by phosphoribosylformylglycinamidine cyclo-ligase: AFK67_15050.
* Aminoimidazole ribotide <=> 5-Carboxyamino-1-(5-phospho-D-ribosyl)imidazole. ATP + Aminoimidazole ribotide + HCO3- <=> ADP + Orthophosphate + 5-Carboxyamino-1-(5-phospho-D-ribosyl)imidazole (R07404, EC 6.3.4.18). Catalysed by 5-(carboxyamino)imidazole ribonucleotide synthase: AFK67_05510.
* 5-Carboxyamino-1-(5-phospho-D-ribosyl)imidazole <=> 1-(5-Phospho-D-ribosyl)-5-amino-4-imidazolecarboxylate (R07405, EC 5.4.99.18). Catalysed by 5-(carboxyamino)imidazole ribonucleotide mutase: purE (AFK67_05515).
* 1-(5-Phospho-D-ribosyl)-5-amino-4-imidazolecarboxylate <=> 1-(5'-Phosphoribosyl)-5-amino-4-(N-succinocarboxamide)-imidazole. ATP + 1-(5-Phospho-D-ribosyl)-5-amino-4-imidazolecarboxylate + L-Aspartate <=> ADP + Orthophosphate + 1-(5'-Phosphoribosyl)-5-amino-4-(N-succinocarboxamide)-imidazole (R04591, EC 6.3.2.6). Catalysed by phosphoribosylaminoimidazole-succinocarboxamide synthase: AFK67_14995.
* 1-(5'-Phosphoribosyl)-5-amino-4-(N-succinocarboxamide)-imidazole <=> 1-(5'-Phosphoribosyl)-5-amino-4-imidazolecarboxamide. 1-(5'-Phosphoribosyl)-5-amino-4-(N-succinocarboxamide)-imidazole <=> Fumarate + 1-(5'-Phosphoribosyl)-5-amino-4-imidazolecarboxamide (R04559, EC 4.3.2.2). Catalysed by adenylosuccinate lyase: AFK67_08140.
* 1-(5'-Phosphoribosyl)-5-amino-4-imidazolecarboxamide <=> 1-(5'-Phosphoribosyl)-5-formamido-4-imidazolecarboxamide. 10-Formyltetrahydrofolate + 1-(5'-Phosphoribosyl)-5-amino-4-imidazolecarboxamide <=> Tetrahydrofolate + 1-(5'-Phosphoribosyl)-5-formamido-4-imidazolecarboxamide (R04560, EC 2.1.2.3). Catalysed by phosphoribosylaminoimidazolecarboxamide formyltransferase / IMP cyclohydrolase: purH.
* 5'-Phosphoribosylglycinamide <=> 5'-Phosphoribosyl-N-formylglycinamide. Formate + ATP + 5'-Phosphoribosylglycinamide <=> ADP + Orthophosphate + 5'-Phosphoribosyl-N-formylglycinamide (R06974, EC 6.3.1.21). Catalysed by phosphoribosylglycinamide formyltransferase 2: AFK67_12225.
* (2S,3S)-3-Hydroxy-2-methylbutanoyl-CoA <=> 2-Methylacetoacetyl-CoA. (2S,3S)-3-Hydroxy-2-methylbutanoyl-CoA + NAD+ <=> 2-Methylacetoacetyl-CoA + NADH + H+ (R04203, EC 1.1.1.35). Catalysed by 3-hydroxyacyl-CoA dehydrogenase / enoyl-CoA hydratase / 3-hydroxybutyryl-CoA epimerase: fadJ; 3-hydroxyacyl-CoA dehydrogenase / enoyl-CoA hydratase / 3-hydroxybutyryl-CoA epimerase / enoyl-CoA isomerase: fadB.
* (2S,3S)-3-Hydroxy-2-methylbutanoyl-CoA <=> 2-Methylbut-2-enoyl-CoA. (2S,3S)-3-Hydroxy-2-methylbutanoyl-CoA <=> 2-Methylbut-2-enoyl-CoA + H2O (R04204, EC 4.2.1.17). Catalysed by 3-hydroxyacyl-CoA dehydrogenase / enoyl-CoA hydratase / 3-hydroxybutyryl-CoA epimerase: fadJ; 3-hydroxyacyl-CoA dehydrogenase / enoyl-CoA hydratase / 3-hydroxybutyryl-CoA epimerase / enoyl-CoA isomerase: fadB.
* 2-Octaprenyl-6-methoxy-1,4-benzoquinone <=> 2-Octaprenyl-3-methyl-6-methoxy-1,4-benzoquinone. 2-Octaprenyl-6-methoxy-1,4-benzoquinone + S-Adenosyl-L-methionine <=> 2-Octaprenyl-3-methyl-6-methoxy-1,4-benzoquinone + S-Adenosyl-L-homocysteine (R04990). Catalysed by demethylmenaquinone methyltransferase / 2-methoxy-6-polyprenyl-1,4-benzoquinol methylase: ubiE.
* 2-Octaprenyl-3-methyl-5-hydroxy-6-methoxy-1,4-benzoquinone <=> Ubiquinone-8. 2-Octaprenyl-3-methyl-5-hydroxy-6-methoxy-1,4-benzoquinone + S-Adenosyl-L-methionine <=> Ubiquinone-8 + S-Adenosyl-L-homocysteine (R05614, EC 2.1.1.64). Catalysed by 2-polyprenyl-6-hydroxyphenyl methylase / 3-demethylubiquinone-9 3-methyltransferase: AFK67_14035.
* meso-2,3-Butanediol <=> (R)-Acetoin. meso-2,3-Butanediol + NAD+ <=> (R)-Acetoin + NADH + H+ (R10505, EC 1.1.1.-). Catalysed by meso-butanediol dehydrogenase / (S,S)-butanediol dehydrogenase / diacetyl reductase: AFK67_14570; meso-butanediol dehydrogenase / (S,S)-butanediol dehydrogenase / diacetyl reductase: AFK67_09765.
* Links Benzyl isothiocyanate and Benzylamine. Benzyl isothiocyanate + H2O <=> Benzylamine + Carbonyl sulfide (R13783). Catalysed by isothiocyanate hydrolase: AFK67_08185.
* Links Sinigrin and Sinigrin-6-phosphate. Sinigrin + Protein N(pi)-phospho-L-histidine <=> Sinigrin-6-phosphate + Protein histidine (R13791, EC 2.7.1.-). Catalysed by beta-glucoside PTS system EIICBA component: AFK67_06665, AFK67_20615, AFK67_20795.
* UDP-glucose <=> D-Glucose 1-phosphate. UTP + D-Glucose 1-phosphate <=> Diphosphate + UDP-glucose (R00289, EC 2.7.7.9). Catalysed by UTP--glucose-1-phosphate uridylyltransferase: AFK67_11070, AFK67_13185.
* D-Fructose <=> D-Fructose 6-phosphate. ATP + D-Fructose <=> ADP + D-Fructose 6-phosphate (R00760, EC 2.7.1.4). Catalysed by fructokinase: AFK67_02430, AFK67_04860.
* Sucrose <=> D-Fructose. Sucrose + H2O <=> D-Fructose + D-Glucose (R00801, EC 3.2.1.20, 3.2.1.26). Catalysed by alpha-glucosidase: AFK67_04895, AFK67_05925, AFK67_06805; beta-fructofuranosidase: AFK67_02415.
* UDP-glucose <=> alpha,alpha'-Trehalose 6-phosphate. UDP-glucose + alpha-D-Glucose 6-phosphate <=> UDP + alpha,alpha'-Trehalose 6-phosphate (R02737, EC 2.4.1.15). Catalysed by trehalose 6-phosphate synthase: AFK67_12505, AFK67_19620.
* alpha,alpha'-Trehalose 6-phosphate <=> alpha,alpha-Trehalose. alpha,alpha'-Trehalose 6-phosphate + H2O <=> alpha,alpha-Trehalose + Orthophosphate (R02778, EC 3.1.3.12). Catalysed by trehalose 6-phosphate phosphatase: AFK67_12510.
* Prephytoene diphosphate <=> all-trans-Phytoene + Diphosphate (R07270, EC 2.5.1.32). Catalysed by 15-cis-phytoene synthase: AFK67_17400.
* Enzyme N6-(dihydrolipoyl)lysine + NAD+ <=> Enzyme N6-(lipoyl)lysine + NADH + H+ (R07618, EC 1.8.1.4). Catalysed by dihydrolipoyl dehydrogenase: AFK67_03780.
* Sinigrin-6-phosphate + H2O <=> Allyl isothiocyanate + Sulfate + D-Glucose 6-phosphate (R13792, EC 3.2.1.86). Catalysed by 6-phospho-beta-glucosidase: AFK67_02935, AFK67_06655, AFK67_06660, AFK67_09085, AFK67_16760, AFK67_16935, AFK67_20800.

Other genes on the map
* glpE (AFK67_19245): thiosulfate sulfurtransferase [K02439; EC 2.8.1.1]
* AFK67_07950: phosphate acyltransferase [K03621; EC 2.3.1.274]
* AFK67_00215: ornithine monooxygenase [K10531; EC 1.14.13.195, 1.14.13.196]
* AFK67_02335: hypothetical protein [K24843]

Modules complete in this genome
* Valine/isoleucine biosynthesis, pyruvate => valine / 2-oxobutanoate => isoleucine (M00019)
* Cysteine biosynthesis, serine => cysteine (M00021)
* Shikimate pathway, phosphoenolpyruvate + erythrose-4P => chorismate (M00022)
* Tryptophan biosynthesis, chorismate => tryptophan (M00023)
* Phenylalanine biosynthesis, chorismate => phenylpyruvate => phenylalanine (M00024)
* Riboflavin biosynthesis, plants and bacteria, GTP => riboflavin/FMN/FAD (M00125)
* C10-C20 isoprenoid biosynthesis, bacteria (M00364)
* Histidine biosynthesis, PRPP => histidine (M00026)
* Glyoxylate cycle (M00012)
* Menaquinone biosynthesis, chorismate (+ polyprenyl-PP) => menaquinol (M00116)
* Ubiquinone biosynthesis, prokaryotes, chorismate (+ polyprenyl-PP) => ubiquinol (M00117)
* Pantothenate biosynthesis, valine/L-aspartate => pantothenate (M00119)
* Threonine biosynthesis, aspartate => homoserine => threonine (M00018)
* Heme biosynthesis, plants and bacteria, glutamate => heme (M00121)
* C5 isoprenoid biosynthesis, non-mevalonate pathway (M00096)
* Lycopene biosynthesis, geranylgeranyl-PP => lycopene (M00097)
* Trehalose biosynthesis, D-glucose-1P => trehalose (M00565)
* Leucine biosynthesis, 2-oxoisovalerate => 2-oxoisocaproate (M00432)
* Siroheme biosynthesis, glutamyl-tRNA => siroheme (M00846)
* Aerobactin biosynthesis, lysine => aerobactin (M00918)
* Ubiquinone biosynthesis, O2-independent, prokaryotes, chorismate (+ polyprenyl-PP) => ubiquinol (M00989)

Related pathways
* Glycolysis / Gluconeogenesis; Citrate cycle (TCA cycle); Pentose phosphate pathway; Ascorbate and aldarate metabolism; Ubiquinone and other terpenoid-quinone biosynthesis; Arginine biosynthesis; Purine metabolism; Alanine, aspartate and glutamate metabolism; Glycine, serine and threonine metabolism; Monobactam biosynthesis; Cysteine and methionine metabolism; Valine, leucine and isoleucine degradation; Valine, leucine and isoleucine biosynthesis; Lysine biosynthesis; Carbapenem biosynthesis; Histidine metabolism; Tryptophan metabolism; Phenylalanine, tyrosine and tryptophan biosynthesis; Novobiocin biosynthesis; Phosphonate and phosphinate metabolism; Cyanoamino acid metabolism; Starch and sucrose metabolism; Streptomycin biosynthesis; Polyketide sugar unit biosynthesis; Acarbose and validamycin biosynthesis; Glycerophospholipid metabolism; alpha-Linolenic acid metabolism; Glyoxylate and dicarboxylate metabolism; Butanoate metabolism; Riboflavin metabolism; Pantothenate and CoA biosynthesis; Porphyrin metabolism; Terpenoid backbone biosynthesis; Carotenoid biosynthesis; Biosynthesis of various other secondary metabolites; Biosynthesis of various plant secondary metabolites; Biosynthesis of siderophore group nonribosomal peptides
